One subsystem of Model Exported from COBRA Toolbox (duartetorreserick/Genome-scale_metabolic_reconstruction), a genome-scale metabolic model of an organism or community that the file does not name: 22 reactions and 48 genes.
The model file names no subsystems; reactions are grouped by the subsystem or pathway that their identifiers have in BiGG, VMH, KEGG or MetaCyc, so a group may be only a fragment of its pathway.

- H2O + GTP -> H+ + 7,8-dihydroneopterin 3'-triphosphate + formate in the cytosol. GTP 7,8-8,9-dihydrolase (EC 3.5.4.16), encoded by G_PHVUL.010G022900 [PHVUL.010G022900] or G_PHVUL.008G132600 [PHVUL.008G132600].
- H2O + 7,8-dihydroneopterin 3'-triphosphate -> H+ + diphosphate + 7,8-dihydroneopterin 3'-phosphate in the cytosol. Dihydroneopterin triphosphate pyrophosphatase (EC 3.6.1.67), encoded by G_PHVUL.003G024900 [PHVUL.003G024900].
- H2O + 7,8-dihydroneopterin 3'-phosphate -> phosphate + 7,8-dihydroneopterin in the cytosol. Dihydroneopterin monophosphate dephosphorylase (EC 3.6.1.-), no gene assigned.
- 7,8-dihydroneopterin -> glycolaldehyde + 6-(hydroxymethyl)-7,8-dihydropterin in the cytosol. 2-Amino-4-hydroxy-6-(D-erythro-1,2,3-trihydroxypropyl)-7,8- (EC 4.1.2.25), encoded by G_PHVUL.001G204200 [PHVUL.001G204200] or G_PHVUL.001G197300 [PHVUL.001G197300].
- ATP + 6-(hydroxymethyl)-7,8-dihydropterin -> H+ + AMP + (7,8-dihydropterin-6-yl)methyl diphosphate in the cytosol. ATP:2-amino-4-hydroxy-6-hydroxymethyl-7,8-dihydropteridine (EC 2.7.6.3), encoded by G_PHVUL.007G262101 [PHVUL.007G262101] or G_PHVUL.001G131450 [PHVUL.001G131450].
- 4-aminobenzoate + (7,8-dihydropterin-6-yl)methyl diphosphate -> diphosphate + 7,8-dihydropteroate in the cytosol. 2-Amino-4-hydroxy-6-hydroxymethyl-7,8-dihydropteridine- (EC 2.5.1.15), encoded by G_PHVUL.007G262101 [PHVUL.007G262101] or G_PHVUL.001G131450 [PHVUL.001G131450].
- ATP + L-glutamate + 7,8-dihydropteroate -> H+ + ADP + phosphate + 7,8-dihydrofolate monoglutamate in the cytosol. 7,8-dihydropteroate:L-glutamate ligase (ADP-forming) (EC 6.3.2.12), encoded by G_PHVUL.001G060700 [PHVUL.001G060700].
- H+ + NADPH + 3-dehydroshikimate -> NADP+ + shikimate in the cytosol. Shikimate:NADP+ 5-oxidoreductase (EC 1.1.1.25), encoded by G_PHVUL.003G035000 [PHVUL.003G035000] or G_PHVUL.007G183800 [PHVUL.007G183800] or G_PHVUL.006G096400 [PHVUL.006G096400] or G_PHVUL.002G227400 [PHVUL.002G227400].
- ATP + shikimate -> H+ + ADP + shikimate 3-phosphate in the cytosol. ATP:shikimate 3-phosphotransferase (EC 2.7.1.71), encoded by G_PHVUL.002G264800 [PHVUL.002G264800].
- H2O + D-erythrose 4-phosphate + phosphoenolpyruvate -> phosphate + 3-deoxy-D-arabino-heptulosonate 7-phosphate in the cytosol. Phosphoenolpyruvate:D-erythrose-4-phosphate (EC 2.5.1.54), encoded by G_PHVUL.009G032300 [PHVUL.009G032300] or G_PHVUL.008G176200 [PHVUL.008G176200] or G_PHVUL.006G205200 [PHVUL.006G205200].
- 5-enolpyruvoyl-shikimate 3-phosphate -> phosphate + chorismate in the cytosol. 5-O-(1-Carboxyvinyl)-3-phosphoshikimate phosphate-lyase (EC 4.2.3.5), encoded by G_PHVUL.007G094200 [PHVUL.007G094200].
- L-glutamine + chorismate -> 4-amino-4-deoxychorismate + L-glutamate in the cytosol. chorismate:L-glutamine aminotransferase (EC 2.6.1.85), encoded by G_PHVUL.007G094100 [PHVUL.007G094100].
- L-tyrosine + 2-oxoglutarate <-> L-glutamate + 3-(4-hydroxyphenyl)pyruvate in the cytosol. L-Tyrosine:2-oxoglutarate aminotransferase (EC 2.6.1.27, 2.6.1.5, 2.6.1.57), encoded by G_PHVUL.005G101300 [PHVUL.005G101300] or G_PHVUL.005G173300 [PHVUL.005G173300] or G_PHVUL.011G157500 [PHVUL.011G157500] or G_PHVUL.004G126400 [PHVUL.004G126400] or G_PHVUL.002G059200 [PHVUL.002G059200].
- 4-amino-4-deoxychorismate -> H+ + 4-aminobenzoate + pyruvate in the cytosol. 4-amino-4-deoxychorismate pyruvate-lyase (EC 4.1.3.38), encoded by G_PHVUL.005G074400 [PHVUL.005G074400] or G_PHVUL.007G056900 [PHVUL.007G056900] or G_PHVUL.001G063600 [PHVUL.001G063600].
- L-glutamine + chorismate -> H+ + pyruvate + L-glutamate + anthranilate in the cytosol. Chorismate pyruvate-lyase (amino-accepting) (EC 4.1.3.27), encoded by G_PHVUL.003G014300 [PHVUL.003G014300] or G_PHVUL.007G014800 [PHVUL.007G014800] or G_PHVUL.001G241600 [PHVUL.001G241600] or G_PHVUL.001G241700 [PHVUL.001G241700].
- 5-phospho-alpha-D-ribose 1-diphosphate + anthranilate -> diphosphate + N-(5-phosphoribosyl)-anthranilate in the cytosol. N-(5-Phospho-D-ribosyl)anthranilate:pyrophosphate (EC 2.4.2.18), encoded by G_PHVUL.003G063900 [PHVUL.003G063900] or G_PHVUL.009G177200 [PHVUL.009G177200].
- N-(5-phosphoribosyl)-anthranilate -> 1-(2-carboxyphenylamino)-1-deoxy-D-ribulose 5-phosphate in the cytosol. N-(5-Phospho-beta-D-ribosyl)anthranilate ketol-isomerase (EC 5.3.1.24), encoded by G_PHVUL.001G244100 [PHVUL.001G244100].
- H+ + 1-(2-carboxyphenylamino)-1-deoxy-D-ribulose 5-phosphate -> H2O + CO2 + (1S,2R)-1-C-(indol-3-yl)glycerol 3-phosphate in the cytosol. 1-(2-Carboxyphenylamino)-1-deoxy-D-ribulose-5-phosphate (EC 4.1.1.48), encoded by G_PHVUL.008G218200 [PHVUL.008G218200].
- (1S,2R)-1-C-(indol-3-yl)glycerol 3-phosphate -> D-glyceraldehyde 3-phosphate + indole in the cytosol. (1S,2R)-1-C-(indol-3-yl)glycerol 3-phosphate (EC 4.1.2.8), encoded by G_PHVUL.004G048300 [PHVUL.004G048300] or G_PHVUL.001G156200 [PHVUL.001G156200] or G_PHVUL.006G040500 [PHVUL.006G040500] or G_PHVUL.006G037600 [PHVUL.006G037600] or G_PHVUL.002G048100 [PHVUL.002G048100].
- L-serine + indole -> H2O + L-tryptophan in the cytosol. L-Serine hydro-lyase (adding indoleglycerol-phosphate) (EC 4.2.1.122), encoded by G_PHVUL.004G048300 [PHVUL.004G048300] or G_PHVUL.001G156200 [PHVUL.001G156200] or G_PHVUL.006G040500 [PHVUL.006G040500] or G_PHVUL.006G037600 [PHVUL.006G037600] or G_PHVUL.002G048100 [PHVUL.002G048100].
- chorismate -> prephenate in the cytosol. Chorismate pyruvatemutase (EC 5.4.99.5), encoded by G_PHVUL.009G087200 [PHVUL.009G087200] or G_PHVUL.004G032900 [PHVUL.004G032900] or G_PHVUL.001G041900 [PHVUL.001G041900] or G_PHVUL.002G090000 [PHVUL.002G090000].
- H+ + prephenate -> H2O + CO2 + 3-phenyl-2-oxopropanoate in the cytosol. Prephenate hydro-lyase (decarboxylating) (EC 4.2.1.51), encoded by G_PHVUL.003G079600 [PHVUL.003G079600] or G_PHVUL.005G115600 [PHVUL.005G115600] or G_PHVUL.011G071800 [PHVUL.011G071800] or G_PHVUL.006G149600 [PHVUL.006G149600] or G_PHVUL.006G149500 [PHVUL.006G149500].

Subsystem: superpathway of chorismate metabolism